AGORA2 Staphylococcus epidermidis NIHLM057: Galactose metabolism
Organism: Staphylococcus epidermidis NIHLM057
6 reactions and 11 genes.

- H2O + Lactose 6-phosphate ⇌ 6-Phospho-D-galactose + beta D-glucose in the cytosol. 6-phospho-beta-galactosidase (EC 3.2.1.85), encoded by WP_002447347.1 or HMPREF9989_RS00030. MetaNetX MNXR59466.
- 6-Phospho-D-galactose ⇌ D-Tagatose 6-phosphate in the cytosol. galactose-6-phosphate isomerase (EC 5.3.1.26), encoded by HMPREF9989_RS00060 or HMPREF9989_RS00055. MetaNetX MNXR55526.
- 2-Dehydro-3-deoxy-D-galactonate 6-phosphate ⇌ Glyceraldehyde 3-phosphate + Pyruvate in the cytosol. 2-dehydro-3-deoxy-6-phosphogalactonate aldolase (EC 4.1.2.21), encoded by WP_002497165.1 or HMPREF9989_RS11680 or folB. MetaNetX MNXR55208.
- D-Tagatose 1,6-biphosphate ⇌ Dihydroxyacetone phosphate + Glyceraldehyde 3-phosphate in the cytosol. Tagatose-bisphosphate aldolase (EC 4.1.2.40), encoded by HMPREF9989_RS00045. MetaNetX MNXR51075.
- D-Glucose 1-phosphate + H+ + UTP ⇌ Diphosphate + UDPglucose in the cytosol. UTP-Glucose-1-Phosphate Uridylyltransferase (EC 2.7.7.9), encoded by WP_002490646.1 or HMPREF9989_RS02260. MetaNetX MNXR69105.
- UDPglucose ⇌ UDP-D-galactose(2-) in the cytosol. UDPglucose 4-Epimerase (EC 5.1.3.2), encoded by WP_002496960.1. KEGG R00291; MetaNetX MNXR105057.